One subsystem of iCTH665 (maranasgroup/iCTH669), a genome-scale metabolic model of an organism or community that the file does not name: 7 reactions and 7 genes.
The model file names no subsystems; reactions are grouped by the subsystem or pathway that their identifiers have in BiGG, VMH, KEGG or MetaCyc, so a group may be only a fragment of its pathway.

reaction | equation | compartment | EC | gene rule | PMID
Methylmalate oxidoreductase (NAD) | NAD_c + D erythro 3 Methylmalate c → 2 Oxobutyrate c + CO2_c + NADH_c | cytosol | 1.1.1.85 | GenBank_3__isopropylmalate_dehydrogenase_Clo1313_2882 | -
Acetolactate synthase, 2-Aceto-2-hydroxybutanoate forming | 2 Hydroxyethyl ThPP c + 2 Oxobutyrate c → 2 Aceto 2 hydroxybutanoate c + TPP_c | cytosol | 2.2.1.6 | GenBank_acetolactate_synthase,_large_subunit,_biosynthetic_type_Clo1313_0099 or GenBank_acetolactate_synthase,_small_subunit_Clo1313_0100 or GenBank_acetolactate_synthase,_large_subunit,_biosynthetic_type_Clo1313_0305 | -
Ketol-acid reductoisomerase | 2 Aceto 2 hydroxybutanoate c ⇌ (R)-3-Hydroxy-3-methyl-2-oxopentanoate | cytosol | 1.1.1.86, 5.4.99.3 | GenBank_ketol__acid_reductoisomerase_Clo1313_0101 | -
Ketol-acid reductoisomerase, (R)-2,3-Dihydroxy-3-methylpentanoate forming | (R)-3-Hydroxy-3-methyl-2-oxopentanoate + H plus c + NADPH_c ⇌ 2 3 Dihydroxy 3 methylvalerate c + NADP_c | cytosol | 1.1.1.86 | GenBank_ketol__acid_reductoisomerase_Clo1313_0101 | -
Ketol-acid reductoisomerase, (R)-2,3-Dihydroxy-3-methylbutanoate forming | 2 3 Dihydroxy isovalerate c + NADP_c → 2 Oxo 3 hydroxyisovalerate c + H plus c + NADPH_c | cytosol | 1.1.1.86 | GenBank_ketol__acid_reductoisomerase_Clo1313_0101 | -
(R)-2-Methylmalate hydro-lyase | Citramalate_c ⇌ Citraconate_c + H2O_c | cytosol | 4.2.1.35 | GenBank_3__isopropylmalate_dehydratase,_small_subunit_Clo1313_2883 or GenBank_3__isopropylmalate_dehydratase,_large_subunit_Clo1313_2884 | -
Ketol-acid reductoisomerase,  3-Hydroxy-3-methyl-2-oxobutanoic acid forming | ALCTT_c → 2 Oxo 3 hydroxyisovalerate c | cytosol | 1.1.1.86, 5.4.99.3 | GenBank_ketol__acid_reductoisomerase_Clo1313_0101 | -

Subsystem: Valine, leucine and isoleucine biosynthesis